lane821s003043_bin.1.s (franciscozorrilla/soil_auxo): Phosphate and sulfur
Organism: an organism or community that the file does not name
3 reactions.
The model file names no subsystems; reactions are grouped by the subsystem or pathway that their identifiers have in BiGG, VMH, KEGG or MetaCyc, so a group may be only a fragment of its pathway.

reaction | equation | compartment | EC | gene rule | PMID
FMN dependent monooxygenase  hexanesulfonate | Flavin mononucleotide reduced C17H21N4O9P + Hexanesulfonate + O2 => FMN C17H19N4O9P + H2O + H+ + Hexanal + Sulfite | cytosol | - | - | -
Sulfite reductase  NADPH2 | 3 H2O + Hydrogen sulfide + 3 NADP+ <=> 5 H+ + 3 NADPH + Sulfite | cytosol | 1.8.1.2 | - | -
FMN dependent monooxygenase  taurine | Flavin mononucleotide reduced C17H21N4O9P + O2 + Taurine => Aminoacetaldehyde C2H5NO + FMN C17H19N4O9P + H2O + H+ + Sulfite | cytosol | - | - | -